One subsystem of output (mishakula-group/BioEMMA_article), a genome-scale metabolic model of an organism or community that the file does not name: 10 reactions and 11 genes.

- L-Glutamate <=> D-Glutamate in the cytosol. glutamate racemase (EC 5.1.1.3), encoded by BJKHBEAE_00891 or BJKHBEAE_03262 or BJKHBEAE_03502.
- ATP + D-Glutamate + UDP-N-acetylmuramoyl-L-alanine => Phosphate + H+ + ADP + UDP-N-acetylmuramoyl-L-alanyl-D-glutamate in the cytosol. UDP-N-acetylmuramoyl-L-alanine:D-glutamate ligase(ADP-forming) (EC 6.3.2.9), encoded by BJKHBEAE_01581.
- ATP + meso-2,6-Diaminopimelate + UDP-N-acetylmuramoyl-L-alanyl-D-glutamate => Phosphate + H+ + ADP + UDP-N-acetylmuramoyl-L-alanyl-D-gamma-glutamyl-meso-2-6-diaminopimelate in the cytosol. UDP-N-acetylmuramoyl-L-alanyl-D-glutamate:(L)-meso-2,6-diaminoheptanedioate gamma-ligase (ADP-forming) (EC 6.3.2.13), encoded by BJKHBEAE_01578.
- ATP + Ala-Ala + UDP-N-acetylmuramoyl-L-alanyl-D-gamma-glutamyl-meso-2-6-diaminopimelate => Phosphate + H+ + ADP + UDP-N-acetylmuramoyl-L-alanyl-D-glutamyl-6-carboxy-L-lysyl-D-alanyl- D-alanine in the cytosol. UDP-N-acetylmuramoyl-L-alanyl-D-glutamyl-meso-2,6-diaminoheptanedioate:D-alanyl-D-alanine ligase(ADP-forming) (EC 6.3.2.10), encoded by BJKHBEAE_01579.
- Phosphoenolpyruvate + UDP-N-acetylglucosamine => Phosphate + UDP-N-acetylglucosamine enolpyruvate in the cytosol. Phosphoenolpyruvate:UDP-N-acetyl-D-glucosamine 1-carboxyvinyl-transferase (EC 2.5.1.7), encoded by BJKHBEAE_01992.
- H+ + NADH + UDP-N-acetylglucosamine enolpyruvate => NAD + UDP-MurNAc in the cytosol. UDP-N-acetylmuramate:NADP+ oxidoreductase (EC 1.3.1.98), encoded by BJKHBEAE_04333.
- ATP + L-Alanine + UDP-MurNAc => Phosphate + H+ + ADP + UDP-N-acetylmuramoyl-L-alanine in the cytosol. UDP-N-acetylmuramate:L-alanine ligase (ADP-forming) (EC 6.3.2.8), encoded by BJKHBEAE_01584.
- H+ + NADPH + UDP-N-acetylglucosamine enolpyruvate => NADP + UDP-MurNAc in the cytosol. UDP-N-acetylmuramate:NADP+ oxidoreductase (EC 1.3.1.98), encoded by BJKHBEAE_04333.
- ATP + 2 D-Alanine => Phosphate + H+ + ADP + Ala-Ala in the cytosol. D-AlanineD-Alanine ligase (ADP-forming) (EC 6.3.2.4), encoded by BJKHBEAE_01585 or BJKHBEAE_02448.
- ATP + Ala-Ala + UDP-N-acetylmuramoyl-L-alanyl-D-glutamyl-L-lysine => Phosphate + H+ + ADP + UDP-N-acetylmuramoyl-L-alanyl-D-glutamyl-L-lysyl-D-alanyl-D-alanine in the cytosol. UDP-N-acetylmuramoyl-L-alanyl-D-glutamyl-L-lysine:alanyl-D-alanine ligase (ADP-forming) (EC 6.3.2.10), encoded by BJKHBEAE_01579.

Genes: BJKHBEAE_00891, BJKHBEAE_03262, BJKHBEAE_03502, BJKHBEAE_01992, BJKHBEAE_01585, BJKHBEAE_02448, BJKHBEAE_01581, BJKHBEAE_01578, BJKHBEAE_04333, BJKHBEAE_01584, BJKHBEAE_01579

Subsystem: UDP-N-acetylmuramoyl-pentapeptide biosynthesis I (meso-diaminopimelate containing)